GCA_000020225.1 (dienerlab/2026_strain_course): Calvin-Benson-Bassham cycle
Organism: an organism or community that the file does not name
24 reactions and 5 genes.

1. D-Fructose-1,6-bisphosphate 1-phosphohydrolase (rxn00549_c0), EC 3.1.3.11
   H2O + D-fructose-1,6-bisphosphate -> Phosphate + D-fructose-6-phosphate  (cytosol)

2. D-Fructose 6-phosphate:D-glyceraldehyde-3-phosphate glycolaldehyde transferase (rxn00785_c0), EC 2.2.1.1
   D-fructose-6-phosphate + Glyceraldehyde3-phosphate <-> D-Xylulose5-phosphate + D-Erythrose4-phosphate  (cytosol)
   Genes: CP001071_1_533

3. D-Ribulose-5-phosphate 3-epimerase (rxn01116_c0), EC 5.1.3.1
   D-Ribulose5-phosphate <-> D-Xylulose5-phosphate  (cytosol)

4. Sedoheptulose-7-phosphate:D-glyceraldehyde-3-phosphate glycolaldehyde transferase (rxn01200_c0), EC 2.2.1.1
   Glyceraldehyde3-phosphate + Sedoheptulose7-phosphate <-> ribose-5-phosphate + D-Xylulose5-phosphate  (cytosol)
   Genes: CP001071_1_533

5. D-ribose-5-phosphate aldose-ketose-isomerase (rxn00777_c0), EC 5.3.1.6
   ribose-5-phosphate <-> D-Ribulose5-phosphate  (cytosol)

6. D-ribose-5-phosphate aldose-ketose-isomerase (rxn15114_c0), EC 5.3.1.6
   alpha-D-Ribose 5-phosphate <-> D-Ribulose5-phosphate  (cytosol)

7. sedoheptulose-7-phosphate:D-glyceraldehyde-3-phosphate glycolaldehydetransferase (rxn04443_c0), EC 2.2.1.1
   ribose-5-phosphate + Aminofructose 6-phosphate <-> Sedoheptulose7-phosphate + Iminoerythrose 4-phosphate  (cytosol)
   Genes: CP001071_1_533

8. D-Sedoheptulose-7-phosphate:thiamin diphosphate glycolaldehydetransferase (rxn04678_c0), EC 2.2.1.1
   TPP + Sedoheptulose7-phosphate <-> ribose-5-phosphate + 2-(1,2-Dihydroxyethyl)-TPP  (cytosol)
   Genes: CP001071_1_533

9. D-xylulose-5-phosphate:thiamin diphosphate glycolaldehydetransferase (rxn04676_c0), EC 2.2.1.1
   TPP + D-Xylulose5-phosphate <-> Glyceraldehyde3-phosphate + 2-(1,2-Dihydroxyethyl)-TPP  (cytosol)
   Genes: CP001071_1_533

10. D-glyceraldehyde-3-phosphate aldose-ketose-isomerase (rxn00747_c0), EC 5.3.1.1
   Glyceraldehyde3-phosphate <-> Glycerone-phosphate  (cytosol)
   Genes: CP001071_1_567

11. D-fructose-1,6-bisphosphate D-glyceraldehyde-3-phosphate-lyase (glycerone-phosphate-forming) (rxn00786_c0), EC 4.1.2.13
   D-fructose-1,6-bisphosphate <-> Glycerone-phosphate + Glyceraldehyde3-phosphate  (cytosol)
   Genes: CP001071_1_726

12. Sedoheptulose 1,7-bisphosphate D-glyceraldehyde-3-phosphate-lyase (rxn01334_c0), EC 4.1.2.13
   Sedoheptulose 1,7-bisphosphate <-> Glycerone-phosphate + D-Erythrose4-phosphate  (cytosol)
   Genes: CP001071_1_726

13. D-Fructose 1-phosphate D-glyceraldehyde-3-phosphate-lyase (rxn01870_c0), EC 4.1.2.13
   D-fructose-1-phosphate <-> Glycerone-phosphate + D-Glyceraldehyde  (cytosol)
   Genes: CP001071_1_726

14. beta-D-fructose-1,6-bisphosphate D-glyceraldehyde-3-phosphate-lyase (glycerone-phosphate-forming) (rxn15116_c0), EC 4.1.2.13
   1,6-di-O-phosphonato-beta-D-fructofuranose <-> Glycerone-phosphate + Glyceraldehyde3-phosphate  (cytosol)
   Genes: CP001071_1_726

15. D-Glyceraldehyde-3-phosphate:NAD+ oxidoreductase(phosphorylating) (rxn00781_c0), EC 1.2.1.12
   Phosphate + NAD + Glyceraldehyde3-phosphate <-> H+ + NADH + 1,3-Bisphospho-D-glycerate  (cytosol)
   Genes: CP001071_1_1417

16. D-Glyceraldehyde-3-phosphate:NADP+ oxidoreductase(phosphorylating) (rxn00782_c0), EC 1.2.1.13
   H+ + NADPH + 1,3-Bisphospho-D-glycerate -> Phosphate + NADP + Glyceraldehyde3-phosphate  (cytosol)
   Genes: CP001071_1_1417

17. Sedoheptulose-7-phosphate:D-glyceraldehyde-3-phosphate glycolaldehyde transferase (rxn15228_c0), EC 2.2.1.1
   Glyceraldehyde3-phosphate + Sedoheptulose7-phosphate <-> D-Xylulose5-phosphate + alpha-D-Ribose 5-phosphate  (cytosol)
   Genes: CP001071_1_533

18. beta-D-Fructose 6-phosphate:D-glyceraldehyde-3-phosphate glycolaldehyde transferase (rxn15271_c0), EC 2.2.1.1
   Glyceraldehyde3-phosphate + 6-O-phosphonato-beta-D-fructofuranose <-> D-Xylulose5-phosphate + D-Erythrose4-phosphate  (cytosol)
   Genes: CP001071_1_533

19. sedoheptulose-7-phosphate:D-glyceraldehyde-3-phosphate glycolaldehydetransferase (rxn15630_c0), EC 2.2.1.1
   Aminofructose 6-phosphate + alpha-D-Ribose 5-phosphate <-> Sedoheptulose7-phosphate + Iminoerythrose 4-phosphate  (cytosol)
   Genes: CP001071_1_533

20. D-Sedoheptulose-7-phosphate:thiamin diphosphate glycolaldehydetransferase (rxn15640_c0), EC 2.2.1.1
   TPP + Sedoheptulose7-phosphate <-> 2-(1,2-Dihydroxyethyl)-TPP + alpha-D-Ribose 5-phosphate  (cytosol)
   Genes: CP001071_1_533

21. ATP:3-phospho-D-glycerate 1-phosphotransferase (rxn01100_c0), EC 2.7.2.3
   ATP + 3-Phosphoglycerate <-> ADP + 1,3-Bisphospho-D-glycerate  (cytosol)
   Genes: CP001071_1_1418

22. beta-D-Fructose 1,6-bisphosphate 1-phosphohydrolase (rxn15494_c0), EC 3.1.3.11
   H2O + 1,6-di-O-phosphonato-beta-D-fructofuranose -> Phosphate + 6-O-phosphonato-beta-D-fructofuranose  (cytosol)

23. Fructose-bisphosphatase (rxn33589_c0), EC 3.1.3.11
   H2O + 1,6-di-O-phosphonato-beta-D-fructofuranose -> Phosphate + D-fructose-6-phosphate  (cytosol)

24. Ribulose Phosphate 3 Epimerase (rxn33862_c0), EC 5.1.3.1
   L-ribulose-5-phosphate <-> L-Xylulose 5-phosphate  (cytosol)